Organism: Saccharomyces cerevisiae
Category: Metabolite Pathway / Metabolic

## Summary
The biosynthesis of cardiolipin (CL) begins in the endoplasmic reticulum. Glycerone phosphate interacts with an NADPH resulting in the release of NADP and glycerol 3-phosphate. Glycerol 3-phosphate reacts with glycerol-3-phosphate O-acyltransferase resulting in the release of 1-acyl-sn-glycerol 3-phosphate (lysophosphatidic acid or LysoPA). The resulting compound reacts with an acyl-CoA via lysophosphatidate acyltransferase, resulting in the release of a phosphatidic acid (PA or 1,2-diacyl-sn-glycerol 3-phosphate). Phosphatidic acid is transported to the mitochondrial outer membrane. Once in, it gets transported into the mitochondrial inner membrane. The phosphatidic acid reacts with cytidine triphosphate through a phosphatidate cytidyltransferase resulting in the release of a CDP-diacylglycerol (CDP-DG). The resulting compound reacts with a glycerol 3-phosphate through a CDP-diacylglycerol-glycerol-3-phosphate 3-phosphatidyltransferase resulting in the release of cytidine monophosphate and phosphatidylglycerophosphate (PGP). PGP reacts with phosphatidylglycerophosphatase GEP4 resulting in the release of phosphatidylglycerol (PG). PG reacts with a CDP-DG through a cardiolipin synthase resulting in the release of CL and cytidine monophosphate. Cardiolipin remodelling begins with the removal of an acyl chain to form 1-monolysocardiolipin (1-MLCL) via the lipase Cld1p. This is followed by the enzyme Taz1p transferring an acyl chain from a phospholipid (e.g. phosphatidylcholine) to reform cardiolipin.

## Proteins
Glycerol-3-phosphate O-acyltransferase 2 (GPT2, P36148); Glycerol-3-phosphate O-acyltransferase 1 (SCT1, P32784); acyl-CoA:lyso-phospholipid acyltransferase (ALE1, Q08548); Probable 1-acyl-sn-glycerol-3-phosphate acyltransferase (SLC1, P33333); Lipase 4 (TGL4, P36165); Lysophosphatidic acid:oleoyl-CoA acyltransferase 1 (LOA1, Q06508); Lipase 5 (TGL5, Q12043); CDP-diacylglycerol--glycerol-3-phosphate 3-phosphatidyltransferase (PGS1, P25578); Phosphatidate cytidylyltransferase, mitochondrial (TAM41, P53230); Phosphatidylglycerophosphatase GEP4, mitochondrial (GEP4, P38812); Protein UPS1, mitochondrial (UPS1, Q05776); Mitochondrial distribution and morphology protein 34 (MDM34, P53083); Phosphatidate cytidylyltransferase (CDS1, P38221); Mitochondrial distribution and morphology protein 35 (MDM35, O60200); Maintenance of mitochondrial morphology protein 1 (MMM1, P41800); Mitochondrial distribution and morphology protein 10 (MDM10, P18409); Mitochondrial distribution and morphology protein 12 (MDM12, Q92328); Cardiolipin synthase (CMP-forming) (CRD1, Q07560); lipase Cldp1 (CENPK1137D_3078, N1P9W4); transacylase Taz1p (CENPK1137D_1833, N1NWI7)

## Metabolites
(2E)-Hexadecenoyl-CoA; 1-MLCL(0:0/16:0/16:0/16:0); 1-palmitoylglycerol 3-phosphate; 2-MLCL(16:0/16:0/16:0/0:0); CDP-DG(14:1(9Z)/15:0); CDP-DG(18:1(9Z)/23:1(9Z)); CL(14:1(9Z)/15:0/18:1(9Z)/23:1(9Z)); Coenzyme A; Cytidine monophosphate; Cytidine triphosphate; Glycerol 3-phosphate; Glycerone phosphate; Hydrogen Ion; NADP; NADPH; PA(14:1(9Z)/15:0); PG(16:0/16:0); PGP(16:0/16:0); Palmityl-CoA; Phosphate; Pyrophosphate; Water

## Reactions and transport
1. Hydrogen Ion + Glycerone phosphate + NADPH => NADP + Glycerol 3-phosphate
2. (2E)-Hexadecenoyl-CoA + Glycerol 3-phosphate => Coenzyme A + 1-palmitoylglycerol 3-phosphate; catalysed by Glycerol-3-phosphate O-acyltransferase (GPT2, SCT1)
3. Palmityl-CoA + 1-palmitoylglycerol 3-phosphate => Coenzyme A + PA(14:1(9Z)/15:0); catalysed by oleoyl-CoA: lysophosphatidate acyltransferase (LOA1, ALE1, TGL4, SLC1, TGL5)
4. Transport: PA(14:1(9Z)/15:0) [Endoplasmic Reticulum] => PA(14:1(9Z)/15:0) [Mitochondrial Outer Membrane]; transporter: ERMES COMPLEX (MMM1, MDM12, MDM10, MDM34)
5. Transport: PA(14:1(9Z)/15:0) [Mitochondrial Outer Membrane] => PA(14:1(9Z)/15:0) [Inner Membrane]; transporter: Ups1/Mdm35p heterodimer (UPS1, MDM35)
6. Cytidine triphosphate + Hydrogen Ion + PA(14:1(9Z)/15:0) => CDP-DG(14:1(9Z)/15:0) + Pyrophosphate; catalysed by Phosphatidate cytidylyltransferase (CDS1, TAM41); EC 2.7.7.41
7. CDP-DG(14:1(9Z)/15:0) + Glycerol 3-phosphate => Cytidine monophosphate + PGP(16:0/16:0) + Hydrogen Ion; catalysed by CDP-diacylglycerol--glycerol-3-phosphate 3-phosphatidyltransferase (PGS1); EC 2.7.8.5
8. Water + PGP(16:0/16:0) => PG(16:0/16:0) + Phosphate; catalysed by Phosphatidylglycerophosphatase GEP4, mitochondrial (GEP4); EC 3.1.3.27
9. PG(16:0/16:0) + CDP-DG(18:1(9Z)/23:1(9Z)) => Cytidine monophosphate + CL(14:1(9Z)/15:0/18:1(9Z)/23:1(9Z)) + Hydrogen Ion; catalysed by Cardiolipin synthase (CMP-forming) (CRD1); EC 2.7.8.41
10. CL(14:1(9Z)/15:0/18:1(9Z)/23:1(9Z)) => CL(14:1(9Z)/15:0/18:1(9Z)/23:1(9Z)) (the change is not specified)
11. CL(14:1(9Z)/15:0/18:1(9Z)/23:1(9Z)) => 1-MLCL(0:0/16:0/16:0/16:0); catalysed by lipase Cldp1 (CENPK1137D_3078)
12. 1-MLCL(0:0/16:0/16:0/16:0) => 2-MLCL(16:0/16:0/16:0/0:0)
13. 2-MLCL(16:0/16:0/16:0/0:0) => 2-MLCL(16:0/16:0/16:0/0:0) (the change is not specified)
14. 2-MLCL(16:0/16:0/16:0/0:0) => CL(14:1(9Z)/15:0/18:1(9Z)/23:1(9Z)); catalysed by transacylase Taz1p (CENPK1137D_1833)

## References
PMID 8196651, PMID 7961476, PMID 15210723, PMID 7476212, PMID 8789261, PMID 9169874, PMID 11544256, PMID 8196765, PMID 24374639, PMID 7608137, PMID 1332308, PMID 8972579, PMID 8203164

Pathway: Cardiolipin Biosynthesis CL(14:1(9Z)/15:0/18:1(9Z)/23:1(9Z)) (SMP0009945, PW010803)